One subsystem of iKS1119 (Aruldoss-Immanuel/Community_model), a genome-scale metabolic model of Bacteroides thetaiotaomicron VPI-5482: 4 reactions and 4 genes.
The model file names no subsystems; reactions are grouped by the subsystem or pathway that their identifiers have in BiGG, VMH, KEGG or MetaCyc, so a group may be only a fragment of its pathway.

- dCMP + H+ + H2O ⇌ dUMP + Ammonium in the cytosol. dCMP deaminase (EC 3.5.4.12), encoded by BT_4260.
- Uridine + ITP → H+ + UMP + IDP in the cytosol. uridine kinase (ITP:Uridine) (EC 2.7.1.48), encoded by BT_0184 or BT_2527.
- "2',3'-Cyclic CMP" + H2O → 3'-cmp in the cytosol. "2',3'-Cyclic CMP 3'-nucleotidohydrolase", encoded by BT_1236. Closed in the default model.
- "2',3'-Cyclic UMP" + H2O → 3'-UMP in the cytosol. "2',3'-Cyclic UMP 3'-nucleotidohydrolase", encoded by BT_1236. Closed in the default model.

Genes: BT_4260, BT_0184, BT_2527, BT_1236

Subsystem: Pyrimidine metabolism